GCF_900176115_Pa (hariszaf/metabolic_toy_model): Murein Recycling
Organism: an organism or community that the file does not name
11 reactions and 2 genes.
The model file names no subsystems; reactions are grouped by the subsystem or pathway that their identifiers have in BiGG, VMH, KEGG or MetaCyc, so a group may be only a fragment of its pathway.

1. Murein D,D-endopeptidase (murein4px4p) (periplasm)
   H2O + Two disacharide linked murein units, tetrapeptide corsslinked tetrapeptide (A2pm->D-ala) (middle of chain) => Two linked disacharide tetrapeptide murein units (uncrosslinked, middle of chain)  (periplasm)
   MetaNetX MNXR143210

2. Murein lytic transglycosylase (murein4p4p) (periplasm)
   Two linked disacharide tetrapeptide murein units (uncrosslinked, middle of chain) => 2 N-Acetyl-D-glucosamine(anhydrous)N-Acetylmuramyl-tetrapeptide  (periplasm)
   MetaNetX MNXR143245

3. N-Acetyl-D-glucosamine(anhydrous)N-Acetylmuramyl-tetrapeptide amidase (periplasm)
   N-Acetyl-D-glucosamine(anhydrous)N-Acetylmuramyl-tetrapeptide + H2O => L-alanine-D-glutamate-meso-2,6-diaminoheptanedioate-D-alanine + N-Acetyl-D-glucosamine(anhydrous)N-Acetylmuramic acid  (periplasm)
   Genes: NZ_FWWR01000009_1_570
   MetaNetX MNXR95546

4. Murein L,D-endopeptidase (murein5px3p) (periplasm)
   H2O + Two disacharide linked murein units, pentapeptide corsslinked tripeptide (A2pm->A2pm) (middle of chain) => Two linked disacharide pentapeptide and tripeptide murein units (uncrosslinked, middle of chain)  (periplasm)
   Genes: NZ_FWWR01000009_1_207
   MetaNetX MNXR143243

5. Murein lytic transglycosylase (murein4p3p) (periplasm)
   Two linked disacharide tetrapeptide and tripeptide murein units (uncrosslinked, middle of chain) => N-Acetyl-D-glucosamine(anhydrous)N-Acetylmuramyl-tripeptide + N-Acetyl-D-glucosamine(anhydrous)N-Acetylmuramyl-tetrapeptide  (periplasm)
   MetaNetX MNXR143246

6. GlcNAc-anhMurNAc tripeptide transport in via proton symport (periplasm)
   N-Acetyl-D-glucosamine(anhydrous)N-Acetylmuramyl-tripeptide [periplasm] + H+ [periplasm] => N-Acetyl-D-glucosamine(anhydrous)N-Acetylmuramyl-tripeptide [cytosol] + H+ [cytosol]
   MetaNetX MNXR95545

7. N-Acetyl-D-glucosamine(anhydrous)N-Acetylmuramyl-tripeptide beta -1,4-N-acetylglucosaminidase
   N-Acetyl-D-glucosamine(anhydrous)N-Acetylmuramyl-tripeptide + H2O => N-Acetyl-D-glucosamine + 1,6-anhydrous-N-Acetylmuramyl-tripeptide  (cytosol)
   MetaNetX MNXR95544

8. N-acetylglucosamine kinase, EC 2.7.1.59
   N-Acetyl-D-glucosamine + ATP => N-Acetyl-D-glucosamine 6-phosphate + ADP + H+  (cytosol)
   Rhea 17417, 17418; KEGG R01201; MetaNetX MNXR95249

9. Anhydrous-N-Acetylmuramyl-tripeptide amidase
   1,6-anhydrous-N-Acetylmuramyl-tripeptide + H2O => L-alanine-D-glutamate-meso-2,6-diaminoheptanedioate + 1,6-anhydrous-N-Acetylmuramate  (cytosol)
   Genes: NZ_FWWR01000009_1_570
   MetaNetX MNXR95792

10. UDP-N-acetylmuramate:L-alanyl-gamma-D-glutamyl-meso-diaminopimelate ligase
   L-alanine-D-glutamate-meso-2,6-diaminoheptanedioate + ATP + UDP-N-acetylmuramate => ADP + H+ + Phosphate + UDP-N-acetylmuramoyl-L-alanyl-D-gamma-glutamyl-meso-2,6-diaminopimelate  (cytosol)
   MetaNetX MNXR143440

11. 1,6-anhydrous-N-Acetylmuramate kinase
   1,6-anhydrous-N-Acetylmuramate + ATP + H2O => N-acetylmuramate 6-phosphate + ADP + H+  (cytosol)
   MetaNetX MNXR95840

Genes: NZ_FWWR01000009_1_570, NZ_FWWR01000009_1_207